Exchange and demand reactions in Limosilactobacillus reuteri
Subsystem of Lactobacillus reuteri strain 117n (Tjmoutinho/Lactobacillus), a genome-scale metabolic model of Limosilactobacillus reuteri. It holds 82 reactions.

Boundary reactions, extracellular, both ways: Urea; H+; L-methionine R-oxide; Pb; Glycine; Salicin; Cd2+; GLUM; D-Fructose; H2O; L-Glutamate; Na+; Cu2+; Glycerol-3-phosphate; L-Arabinose; D-Mannitol; GLCN; NH3; L-Arginine; Ornithine; Fe2+; Maltose; Nicotinamide ribonucleotide; Glycerol; Phosphate; L-Methionine; Zn2+; D-Glucose; Sucrose; Dulcose; D-Serine; L-Serine; Xylose; D-Methionine; N-Acetyl-D-glucosamine; Ursin; XAN; Riboflavin; Sorbitol; D-Alanine; Galactose; Mg; L-Malate; D-Mannose; L-Lysine; fe3; Mn2+; Co2+; L-Methionine S-oxide; Cl-; 2-Oxoglutarate; Hg2+; TRHL; HYXN; BIOT; O2; Uracil; L-Glutamine; K+; Thiamin; CELB; CO2; L-Histidine; Guanosine; L-Isoleucine; Sulfate; Folate; Ca2+; Ala-Leu; 4-Hydroxybenzoate; L-Leucine; CoA; L-Valine; S-Ribosylhomocysteine; ocdca; L-Tyrosine; L-Tryptophan; Spermidine; Heme; L-Phenylalanine; Menaquinone 7.
Boundary reactions, cytosol, both ways: Biomass.